# De Novo Triacylglycerol Biosynthesis TG(i-22:0/a-21:0/20:0) (SMP0149085, PW150754)

Organism: Mus musculus
Category: Metabolite Pathway / Metabolic
Propagated by homology from PW042956

## Summary
A triglyceride (TG, triacylglycerol, TAG, or triacylglyceride) is an ester derived from glycerol and three fatty acids. Triglycerides are the main constituents of body fat in humans and other animals, as well as vegetable fat. They are also present in the blood to enable the bidirectional transference of adipose fat and blood glucose from the liver, and are a major component of human skin oils. (Wikipedia) De novo biosynthesis of triglycerides is also known as the phosphatidic acid pathway, and it is mainly associated with the liver and adipose tissue. All membrane-localized enzymes are coloured dark green in the image. First, dihydroxyacetone phosphate (or glycerone phosphate) from glycolysis is used by the cytosolic enzyme glycerol-3-phosphate dehydrogenase [NAD(+)] to synthesize sn-glycerol 3-phosphate. Second, the mitochondrial outer membrane enzyme glycerol-3-phosphate acyltransferase esterifies an acyl-group to the sn-1 position of sn-glycerol 3-phosphate to form 1-acyl-sn-glycerol 3-phosphate (lysophosphatidic acid or LPA). The next three steps are localized to the endoplasmic reticulum membrane. The enzyme 1-acyl-sn-glycerol-3-phosphate acyltransferase converts LPA into phosphatidic acid (1,2-diacyl-sn-glycerol 3-phosphate) by esterifying an acyl-group to the sn-2 position of the glycerol backbone. Next, magnesium-dependent phosphatidate phosphatase catalyzes the conversion of phosphatidic acid into diacylglycerol. Last, the enzyme diacylglycerol O-acyltransferase synthesizes triacylglycerol from diacylglycerol and a fatty acyl-CoA.

## Reactions among these elements
1. Dihydroxyacetone phosphate + NADH => Glycerol 3-phosphate + NAD; enzyme: Glycerol-3-phosphate dehydrogenase [NAD(+)], cytoplasmic (Gpd1)
2. Isodocosanoyl-CoA + Glycerol 3-phosphate => Coenzyme A + LysoPA(i-22:0/0:0); enzyme: Glycerol-3-phosphate acyltransferase (Gpam)
3. LysoPA(i-22:0/0:0) + Anteisoheneicosanoyl-CoA => Coenzyme A + PA(i-22:0/a-21:0); enzyme: 1-Acyl-sn-glycerol-3-phosphate acyltransferase
4. PA(i-22:0/a-21:0) + Water => DG(i-22:0/a-21:0/0:0) + Phosphate; enzyme: Phosphatidate phosphatase
5. DG(i-22:0/a-21:0/0:0) + Eicosanoyl-CoA => TG(i-22:0/a-21:0/20:0) + Coenzyme A; enzyme: Diacylglycerol O-acyltransferase

## Proteins
Glycerol-3-phosphate dehydrogenase [NAD(+)], cytoplasmic (Gpd1, P13707)

## Metabolites
Anteisoheneicosanoyl-CoA; Coenzyme A; DG(i-22:0/a-21:0/0:0); Dihydroxyacetone phosphate; Eicosanoyl-CoA; Glycerol 3-phosphate; Hydrogen Ion; Isodocosanoyl-CoA; LysoPA(i-22:0/0:0); NAD; NADH; PA(i-22:0/a-21:0); Phosphate; TG(i-22:0/a-21:0/20:0); Water

## References
PMID 3027100, PMID 3755721, PMID 3015943, PMID 1721057, PMID 16682971, PMID 16141072, PMID 9299423, PMID 14656967, PMID 15367102, PMID 11792863, PMID 11138012, PMID 9789033